Inorganic Ion Transport and Metabolism in Escherichia coli (genome 562.16328)
Subsystem of BiGGr 562_16328, a genome-scale metabolic model of Escherichia coli (genome 562.16328). It holds 118 reactions and 80 genes.
The model file names no subsystems; reactions are grouped by the subsystem or pathway that their identifiers have in BiGG, VMH, KEGG or MetaCyc, so a group may be only a fragment of its pathway.

1. sulfate transport via ABC system (periplasm) (SULabcpp), EC 3.6.3.25
   ATP(4-) [cytosol] + H2O [cytosol] + sulfate [periplasm] -> ADP(3-) [cytosol] + hydron [cytosol] + phosphate [cytosol] + sulfate [cytosol]
   Genes: (HMEHKHHG_01693 and HMEHKHHG_01692 and HMEHKHHG_01694 and HMEHKHHG_01691) or (HMEHKHHG_03865 and HMEHKHHG_03864 and HMEHKHHG_03866) or (HMEHKHHG_01694 and HMEHKHHG_01693 and HMEHKHHG_01692 and HMEHKHHG_00292)

2. nitrite transport in via proton symport, reversible (periplasm) (NO2t2rpp)
   hydron [periplasm] + nitrite [periplasm] <-> hydron [cytosol] + nitrite [cytosol]
   Genes: HMEHKHHG_03161 or HMEHKHHG_00508

3. chloride transport out via proton antiport (2:1) (periplasm) (CLt3_2pp)
   2 chloride [periplasm] + hydron [cytosol] -> 2 chloride [cytosol] + hydron [periplasm]
   Genes: HMEHKHHG_04552

4. potassium transport in via proton symport (periplasm) (Kt2pp)
   hydron [periplasm] + potassium(1+) [periplasm] -> hydron [cytosol] + potassium(1+) [cytosol]
   Genes: (HMEHKHHG_00222 and HMEHKHHG_03037 and HMEHKHHG_00573) or HMEHKHHG_03134 or HMEHKHHG_00117

5. selenate glutathione reductase (SELGTHR)
   4 glutathionate(1-) + 2 hydron + selenite(2-) -> selenodiglutathione(2-) + glutathione disulfide(2-) + 3 H2O  (cytosol)

6. selenate glutathione reductase II (SELGTHR2)
   selenodiglutathione(2-) + hydron + NADPH(4-) -> glutathioselenol(1-) + glutathionate(1-) + NADP(3-)  (cytosol)

7. selenate glutathione reductase III (SELGTHR3)
   glutathioselenol(1-) + NADPH(4-) -> glutathionate(1-) + NADP(3-) + selanide  (cytosol)

8. arsenate reductase (ASR), EC 1.20.4.1
   arsenate(3-) + 2 glutathionate(1-) -> arsenite(3-) + glutathione disulfide(2-) + H2O  (cytosol)
   Genes: HMEHKHHG_01623

9. magnesium (Mg+2) transport in/out via proton antiport (periplasm) (MG2t3_2pp)
   2 hydron [cytosol] + magnesium(2+) [periplasm] <-> 2 hydron [periplasm] + magnesium(2+) [cytosol]

10. Ferroxamine (minus Fe3) secretion (to extracellular) (__Ecoli_panGEMs__FEOXAMUtex)
   Ferroxamine minus Fe(3) [periplasm] + hydron [periplasm] -> Ferroxamine minus Fe(3) [extracellular space] + hydron [cytosol]

11. Ferroxamine Fe3-loading reaction (spontaneous) (__Ecoli_panGEMs__FEOXAMexs)
   Ferroxamine minus Fe(3) + iron(3+) -> Generic ferrioxamine-Fe-III  (extracellular space)
   Genes: none (spontaneous)

12. aerobactin secretion (to periplasm) (ARBTNtpp)
   aerobactinate(3-) [cytosol] + hydron [periplasm] -> aerobactinate(3-) [periplasm] + hydron [cytosol]

13. enterochelin transport (secretion periplasm) (FEENTERtex)
   enterobactin [periplasm] + hydron [periplasm] -> enterobactin [extracellular space] + hydron [cytosol]
   Genes: HMEHKHHG_00894

14. Enterobactin Fe(III) binding (spontaneous) (__Ecoli_panGEMs__FEENTERexs)
   enterobactin + iron(3+) -> Fe-enterobactin  (extracellular space)
   Genes: none (spontaneous)

15. Fe(III)hydroxamate unloaded secretion (extracellular) (__Ecoli_panGEMs__FE3HOXUtpp)
   Fe(III)hydoxamate, unloaded [periplasm] + hydron [periplasm] -> Fe(III)hydoxamate, unloaded [extracellular space] + hydron [cytosol]

16. Fe(III) hydroxamate Fe-loading reaction (spontaneaous) (__Ecoli_panGEMs__FE3HOXexs)
   Fe(III)hydoxamate, unloaded + iron(3+) -> Fe(III)hydroxamate  (extracellular space)
   Genes: none (spontaneous)

17. Ferroxamine (minus Fe3) secretion (to periplasm) (__Ecoli_panGEMs__FEOXAMUtpp)
   Ferroxamine minus Fe(3) [cytosol] + hydron [periplasm] -> Ferroxamine minus Fe(3) [periplasm] + hydron [cytosol]

18. Ferrichrome (minus Fe) secretion (to periplasm) (__Ecoli_panGEMs__FECRMUtpp)
   Ferrichrome minus Fe(III) [cytosol] + hydron [periplasm] -> Ferrichrome minus Fe(III) [periplasm] + hydron [cytosol]

19. Ferrichrome (minus Fe) secretion (to extracellular) (__Ecoli_panGEMs__FECRMUtex)
   Ferrichrome minus Fe(III) [periplasm] + hydron [periplasm] -> Ferrichrome minus Fe(III) [extracellular space] + hydron [cytosol]

20. Ferrichrome Fe(III)-loading reaction (spontaneous) (__Ecoli_panGEMs__FECRMexs)
   Ferrichrome minus Fe(III) + iron(3+) -> Ferrichrome  (extracellular space)
   Genes: none (spontaneous)

21. ferroxidase (FEROpp), EC 1.16.3.1
   4 iron(2+) + 4 hydron + dioxygen -> 4 iron(3+) + 2 H2O  (periplasm)
   Genes: HMEHKHHG_04585 or HMEHKHHG_00539

22. iron (III) transport via ABC system (periplasm to cytoplasm) (FE3abcpp), EC 3.6.3.30
   ATP(4-) [cytosol] + iron(3+) [periplasm] + H2O [cytosol] -> ADP(3-) [cytosol] + iron(3+) [cytosol] + hydron [cytosol] + phosphate [cytosol]

23. cadmium (Cd+2) transport out via proton antiport (periplasm) (CD2t3pp)
   cadmium(2+) [cytosol] + hydron [periplasm] -> cadmium(2+) [periplasm] + hydron [cytosol]
   Genes: HMEHKHHG_00289 or HMEHKHHG_03877

24. cadmium (+2) transport in via permease (no H+) (CD2tpp)
   cadmium(2+) [periplasm] -> cadmium(2+) [cytosol]
   Genes: HMEHKHHG_00890

25. Cadmium (Cd+2) ABC transporter (periplasm) (CD2abcpp), EC 3.6.3.3, 3.6.3.46
   ATP(4-) [cytosol] + cadmium(2+) [cytosol] + H2O [cytosol] -> ADP(3-) [cytosol] + cadmium(2+) [periplasm] + hydron [cytosol] + phosphate [cytosol]
   Genes: HMEHKHHG_00406

26. iron (II) transport in via proton symport (periplasm) (FE2t2pp)
   iron(2+) [periplasm] + hydron [periplasm] -> iron(2+) [cytosol] + hydron [cytosol]
   Genes: HMEHKHHG_01719

27. iron (Fe+2) transport out via proton antiport (periplasm) (FE2t3pp)
   iron(2+) [cytosol] + hydron [periplasm] -> iron(2+) [periplasm] + hydron [cytosol]
   Genes: HMEHKHHG_00289

28. iron (II) transport via ABC system (periplasm) (FE2abcpp)
   ATP(4-) [cytosol] + iron(2+) [periplasm] + H2O [cytosol] -> ADP(3-) [cytosol] + iron(2+) [cytosol] + hydron [cytosol] + phosphate [cytosol]
   Genes: HMEHKHHG_00465

29. iron (+2) transport in via permease (no H+) (FE2tpp)
   iron(2+) [periplasm] -> iron(2+) [cytosol]
   Genes: HMEHKHHG_00890

30. Coprogen unloaded secretion (__Ecoli_panGEMs__CPGNUtpp)
   Coprogen unloaded (no Fe(III)) [cytosol] + hydron [periplasm] -> Coprogen unloaded (no Fe(III)) [periplasm] + hydron [cytosol]

31. Coprogen unloaded secretion (extracellular) (__Ecoli_panGEMs__CPGNUtex)
   Coprogen unloaded (no Fe(III)) [periplasm] + hydron [periplasm] -> Coprogen unloaded (no Fe(III)) [extracellular space] + hydron [cytosol]

32. Coprogen Fe-loading reaction (spontaneaous) (__Ecoli_panGEMs__CPGNexs)
   Coprogen unloaded (no Fe(III)) + iron(3+) -> Coprogen  (extracellular space)
   Genes: none (spontaneous)

33. sodium proton antiporter (H:NA is 1.5) (periplasm) (NAt3_1p5pp)
   3 hydron [periplasm] + 2 sodium(1+) [cytosol] -> 3 hydron [cytosol] + 2 sodium(1+) [periplasm]
   Genes: HMEHKHHG_03203

34. calcium / sodium antiporter (1:1) (CAt6pp)
   calcium(2+) [cytosol] + sodium(1+) [periplasm] <-> calcium(2+) [periplasm] + sodium(1+) [cytosol]
   Genes: HMEHKHHG_00661

35. sodium proton antiporter (H:NA is 2) (periplasm) (NAt3_2pp)
   2 hydron [periplasm] + sodium(1+) [cytosol] -> 2 hydron [cytosol] + sodium(1+) [periplasm]
   Genes: HMEHKHHG_04692

36. sodium transport out via proton antiport (cytoplasm to periplasm) (NAt3pp)
   hydron [periplasm] + sodium(1+) [cytosol] -> hydron [cytosol] + sodium(1+) [periplasm]
   Genes: HMEHKHHG_03781 or HMEHKHHG_03169

37. zinc (Zn+2) transport out via proton antiport (periplasm) (ZN2t3pp)
   hydron [periplasm] + zinc(2+) [cytosol] -> hydron [cytosol] + zinc(2+) [periplasm]
   Genes: HMEHKHHG_00289 or HMEHKHHG_03877

38. zinc (Zn+2) transport via ABC system (periplasm) (ZNabcpp), EC 3.6.3.5
   ATP(4-) [cytosol] + H2O [cytosol] + zinc(2+) [periplasm] -> ADP(3-) [cytosol] + hydron [cytosol] + phosphate [cytosol] + zinc(2+) [cytosol]
   Genes: HMEHKHHG_02374 and HMEHKHHG_02375 and HMEHKHHG_02376

39. Zinc (Zn+2) ABC transporter, efflux (periplasm) (ZN2abcpp), EC 3.6.3.5
   ATP(4-) [cytosol] + H2O [cytosol] + zinc(2+) [cytosol] -> ADP(3-) [cytosol] + hydron [cytosol] + phosphate [cytosol] + zinc(2+) [periplasm]
   Genes: HMEHKHHG_00406

40. zinc transport in via permease (no H+) (ZN2tpp)
   zinc(2+) [periplasm] -> zinc(2+) [cytosol]
   Genes: HMEHKHHG_00890

41. potassium transport out via proton antiport (periplasm) (Kt3pp)
   hydron [periplasm] + potassium(1+) [cytosol] -> hydron [cytosol] + potassium(1+) [periplasm]
   Genes: HMEHKHHG_00525 or HMEHKHHG_04660 or HMEHKHHG_03169 or HMEHKHHG_03781

42. Potassium ABC transporter (periplasm) (Kabcpp), EC 3.6.3.10, 3.6.3.12
   ATP(4-) [cytosol] + H2O [cytosol] + potassium(1+) [periplasm] -> ADP(3-) [cytosol] + hydron [cytosol] + potassium(1+) [cytosol] + phosphate [cytosol]
   Genes: HMEHKHHG_03930 and HMEHKHHG_03931 and HMEHKHHG_03932

43. Fe(III)hydroxamate unloaded secretion (__Ecoli_panGEMs__FE3HOXUtex)
   Fe(III)hydoxamate, unloaded [cytosol] + hydron [periplasm] -> Fe(III)hydoxamate, unloaded [periplasm] + hydron [cytosol]

44. mercury (Hg+2) transport out via proton antiport (periplasm) (HG2t3pp)
   hydron [periplasm] + mercury(2+) [cytosol] -> hydron [cytosol] + mercury(2+) [periplasm]
   Genes: HMEHKHHG_00289

45. sulfate transport in via proton symport (periplasm to cytoplasm) (SO4t2pp)
   hydron [periplasm] + sulfate [periplasm] -> hydron [cytosol] + sulfate [cytosol]
   Genes: HMEHKHHG_01702

46. Cuprous Oxidase (Cu+1) (CU1Opp), EC 1.16.3
   4 copper(1+) + 4 hydron + dioxygen -> 4 copper(2+) + 2 H2O  (periplasm)
   Genes: HMEHKHHG_04585

47. copper transport in via permease (no H+) (CU2tpp)
   copper(2+) [periplasm] -> copper(2+) [cytosol]
   Genes: HMEHKHHG_00890

48. Copper (Cu+2) ABC transporter (periplasm) (CU2abcpp), EC 3.6.3, 3.6.3.4
   ATP(4-) [cytosol] + copper(2+) [cytosol] + H2O [cytosol] -> ADP(3-) [cytosol] + copper(2+) [periplasm] + hydron [cytosol] + phosphate [cytosol]
   Genes: HMEHKHHG_00406

49. cobalt (Co+2) transport out via proton antiport (periplasm) (COBALT2t3pp)
   cobalt(2+) [cytosol] + hydron [periplasm] -> cobalt(2+) [periplasm] + hydron [cytosol]
   Genes: HMEHKHHG_03877 or HMEHKHHG_00289

50. cobalt transport in via permease (no H+) (COBALT2tpp)
   cobalt(2+) [periplasm] -> cobalt(2+) [cytosol]
   Genes: HMEHKHHG_00890 or HMEHKHHG_00187

51. Cobalt (Co+2) ABC transporter (periplasm) (COBALT2abcpp)
   ATP(4-) [cytosol] + cobalt(2+) [cytosol] + H2O [cytosol] -> ADP(3-) [cytosol] + cobalt(2+) [periplasm] + hydron [cytosol] + phosphate [cytosol]
   Genes: HMEHKHHG_00406

52. calcium (Ca+2) transport out via proton antiport (periplasm) (CA2t3pp)
   calcium(2+) [cytosol] + hydron [periplasm] -> calcium(2+) [periplasm] + hydron [cytosol]
   Genes: HMEHKHHG_03169

53. nickle (Ni+2) transport out via proton antiport (periplasm) (NI2t3pp)
   hydron [periplasm] + nickel(2+) [cytosol] -> hydron [cytosol] + nickel(2+) [periplasm]
   Genes: HMEHKHHG_00289 or HMEHKHHG_03877

54. nickel transport via ABC system (uptake, periplasm) (NI2uabcpp), EC 3.6.3.24
   ATP(4-) [cytosol] + H2O [cytosol] + nickel(2+) [periplasm] -> ADP(3-) [cytosol] + hydron [cytosol] + nickel(2+) [cytosol] + phosphate [cytosol]
   Genes: (HMEHKHHG_00395 and HMEHKHHG_00399 and HMEHKHHG_00396 and HMEHKHHG_00398 and HMEHKHHG_00397) or HMEHKHHG_04903

55. Nickle (Ni+2) ABC transporter (periplasm) (NI2abcpp), EC 3.6.3.24
   ATP(4-) [cytosol] + H2O [cytosol] + nickel(2+) [cytosol] -> ADP(3-) [cytosol] + hydron [cytosol] + nickel(2+) [periplasm] + phosphate [cytosol]
   Genes: HMEHKHHG_00406

56. nickel (+2) transport in via permease (no H+) (NI2tpp)
   nickel(2+) [periplasm] -> nickel(2+) [cytosol]
   Genes: HMEHKHHG_00187

57. manganese (Mn+2) transport out via proton antiport (periplasm) (MN2t3pp)
   hydron [periplasm] + manganese(2+) [cytosol] -> hydron [cytosol] + manganese(2+) [periplasm]
   Genes: HMEHKHHG_00289 or HMEHKHHG_03877

58. manganese transport in via permease (no H+) (MN2tpp)
   manganese(2+) [periplasm] -> manganese(2+) [cytosol]
   Genes: HMEHKHHG_00890

59. phosphate reversible transport via symport (periplasm) (PIt2rpp)
   hydron [periplasm] + phosphate [periplasm] -> hydron [cytosol] + phosphate [cytosol]
   Genes: HMEHKHHG_00384 or HMEHKHHG_00937

60. nitrate transport in via nitrite antiport (periplasm) (NO3t7pp)
   nitrite [cytosol] + nitrate [periplasm] -> nitrite [periplasm] + nitrate [cytosol]
   Genes: HMEHKHHG_03161 or HMEHKHHG_02887

61. Thiosulfate transport via ABC system (periplasm) (__Ecoli_panGEMs__TSULabcpp)
   Thiosulfate [periplasm] + ATP(4-) [cytosol] + H2O [cytosol] -> Thiosulfate [cytosol] + ADP(3-) [cytosol] + hydron [cytosol] + phosphate [cytosol]
   Genes: (HMEHKHHG_01693 and HMEHKHHG_01694 and HMEHKHHG_01692 and HMEHKHHG_00292) or (HMEHKHHG_01694 and HMEHKHHG_01691 and HMEHKHHG_01692 and HMEHKHHG_01693)

62. Ferroxamine transport via ABC system (periplasm) (__Ecoli_panGEMs__FEOXAMabcpp)
   Generic ferrioxamine-Fe-III [periplasm] + ATP(4-) [cytosol] + H2O [cytosol] -> Generic ferrioxamine-Fe-III [cytosol] + ADP(3-) [cytosol] + hydron [cytosol] + phosphate [cytosol]
   Genes: HMEHKHHG_04555 and HMEHKHHG_04554 and HMEHKHHG_04556

63. Ferroxamine reductase (__Ecoli_panGEMs__FEOXAMR1)
   2 Generic ferrioxamine-Fe-III + FADH2(2-) -> FAD + 2 Ferroxamine minus Fe(3) + 2 iron(2+) + 2 hydron  (cytosol)
   Genes: HMEHKHHG_04797

64. Ferroxamine reductase (__Ecoli_panGEMs__FEOXAMR2)
   2 Generic ferrioxamine-Fe-III + FMNH2(2-) -> 2 Ferroxamine minus Fe(3) + FMN + 2 iron(2+) + 2 hydron  (cytosol)
   Genes: HMEHKHHG_04797

65. Ferroxamine reductase (__Ecoli_panGEMs__FEOXAMR3)
   2 Generic ferrioxamine-Fe-III + 1,5-dihydroriboflavin -> 2 Ferroxamine minus Fe(3) + 2 iron(2+) + 2 hydron + riboflavin  (cytosol)
   Genes: HMEHKHHG_04797

66. Fe-enterobactin transport via ABC system (periplasm) (__Ecoli_panGEMs__FEENTERabcpp)
   Fe-enterobactin [periplasm] + ATP(4-) [cytosol] + H2O [cytosol] -> Fe-enterobactin [cytosol] + ADP(3-) [cytosol] + hydron [cytosol] + phosphate [cytosol]
   Genes: HMEHKHHG_04035 and HMEHKHHG_04032 and HMEHKHHG_04034 and HMEHKHHG_04036

67. Fe-enterobactin reduction (Fe(III)-unloading) (__Ecoli_panGEMs__FEENTERR1)
   2 Fe-enterobactin + FADH2(2-) -> FAD + 2 enterobactin + 2 iron(2+) + 2 hydron  (cytosol)

68. Enterochelin Esterase (ENTERES), EC 3.1.1
   enterobactin + 3 H2O -> 3 N-(2,3-dihydroxybenzoyl)-L-serinate + 3 hydron  (cytosol)
   Genes: HMEHKHHG_04040

69. Fe-enterobactin reduction (Fe(III)-unloading) (__Ecoli_panGEMs__FEENTERR3)
   2 Fe-enterobactin + 1,5-dihydroriboflavin -> 2 enterobactin + 2 iron(2+) + 2 hydron + riboflavin  (cytosol)

70. Fe-enterobactin reduction (Fe(III)-unloading) (__Ecoli_panGEMs__FEENTERR2)
   2 Fe-enterobactin + FMNH2(2-) -> FMN + 2 enterobactin + 2 iron(2+) + 2 hydron  (cytosol)

71. Enterochelin Esterase (Fe containing) (__Ecoli_panGEMs__FEENTERES)
   Fe-enterobactin + H2O -> 2-3-dihydroxybenzoylserine trimer-Fe-III  (cytosol)
   Genes: HMEHKHHG_04040

72. Fe(III)-(2,3-dihydroxybenzoylserine)3 reductase via NADPH (__Ecoli_panGEMs__FE3DHBZS3R)
   2 2-3-dihydroxybenzoylserine trimer-Fe-III + NADPH(4-) -> 2 2-3-dihydroxybenzoylserine trimer + 2 iron(2+) + 3 hydron + NADP(3-)  (cytosol)
   Genes: HMEHKHHG_00792

73. Fe-enterobactin reduction via nadph (__Ecoli_panGEMs__FEENTERR4)
   2 Fe-enterobactin + NADPH(4-) -> 2 enterobactin + 2 iron(2+) + hydron + NADP(3-)  (cytosol)
   Genes: HMEHKHHG_00792

74. Ferrichrome transport via ABC system (periplasm) (__Ecoli_panGEMs__FECRMabcpp)
   Ferrichrome [periplasm] + ATP(4-) [cytosol] + H2O [cytosol] -> Ferrichrome [cytosol] + ADP(3-) [cytosol] + hydron [cytosol] + phosphate [cytosol]
   Genes: HMEHKHHG_04554 and HMEHKHHG_04555 and HMEHKHHG_04556

75. Ferrichrome reductase (__Ecoli_panGEMs__FECRMR1)
   2 Ferrichrome + FADH2(2-) -> FAD + 2 Ferrichrome minus Fe(III) + 2 iron(2+) + 2 hydron  (cytosol)

76. Ferrichrome reductase (__Ecoli_panGEMs__FECRMR2)
   2 Ferrichrome + FMNH2(2-) -> 2 Ferrichrome minus Fe(III) + FMN + 2 iron(2+) + 2 hydron  (cytosol)

77. Ferrichrome reductase (__Ecoli_panGEMs__FECRMR3)
   2 Ferrichrome + 1,5-dihydroriboflavin -> 2 Ferrichrome minus Fe(III) + 2 iron(2+) + 2 hydron + riboflavin  (cytosol)

78. Cyanide sulfurtransferase (periplasmic) (__Ecoli_panGEMs__CYANSTpp)
   Thiosulfate + hydrogen cyanide -> hydron + sulfite + thiocyanate  (periplasm)
   Genes: HMEHKHHG_03020

79. Copper (Cu +1) ABC transporter (periplasm) (CU1abcpp), EC 3.6.3.54
   ATP(4-) [cytosol] + copper(1+) [cytosol] + H2O [cytosol] -> ADP(3-) [cytosol] + copper(1+) [periplasm] + hydron [cytosol] + phosphate [cytosol]
   Genes: HMEHKHHG_04161

80. Mercury (Hg+2) ABC transporter (periplasm) (HG2abcpp)
   ATP(4-) [cytosol] + H2O [cytosol] + mercury(2+) [cytosol] -> ADP(3-) [cytosol] + hydron [cytosol] + mercury(2+) [periplasm] + phosphate [cytosol]
   Genes: HMEHKHHG_00406

81. Aerobactin reductase (__Ecoli_panGEMs__ARBTNR1)
   2 Aerobactin + FADH2(2-) -> FAD + 2 aerobactinate(3-) + 2 iron(2+) + 2 hydron  (cytosol)

82. Aerobactin reductase (__Ecoli_panGEMs__ARBTNR2)
   2 Aerobactin + FMNH2(2-) -> FMN + 2 aerobactinate(3-) + 2 iron(2+) + 2 hydron  (cytosol)

83. Aerobactin reductase (__Ecoli_panGEMs__ARBTNR3)
   2 Aerobactin + 1,5-dihydroriboflavin -> 2 aerobactinate(3-) + 2 iron(2+) + 2 hydron + riboflavin  (cytosol)

84. silver transport out via proton antiport (AGt3)
   silver(1+) [cytosol] + hydron [extracellular space] -> silver(1+) [extracellular space] + hydron [cytosol]
   Genes: HMEHKHHG_04054 and HMEHKHHG_04052 and HMEHKHHG_04053 and HMEHKHHG_04051

85. Coprogen(Fe(III)) reductase (__Ecoli_panGEMs__CPGNR1)
   2 Coprogen + FADH2(2-) -> 2 Coprogen unloaded (no Fe(III)) + FAD + 2 iron(2+) + 2 hydron  (cytosol)

86. Coprogen(Fe(III)) reductase (__Ecoli_panGEMs__CPGNR2)
   2 Coprogen + FMNH2(2-) -> 2 Coprogen unloaded (no Fe(III)) + FMN + 2 iron(2+) + 2 hydron  (cytosol)

87. Coprogen(Fe(III)) reductase (__Ecoli_panGEMs__CPGNR3)
   2 Coprogen + 1,5-dihydroriboflavin -> 2 Coprogen unloaded (no Fe(III)) + 2 iron(2+) + 2 hydron + riboflavin  (cytosol)

88. ammonia reversible transport (periplasm) (NH4tpp)
   ammonium [periplasm] <-> ammonium [cytosol]
   Genes: HMEHKHHG_04193

89. phosphate transport via ABC system (uptake, periplasm) (PIuabcpp), EC 3.6.3.27
   ATP(4-) [cytosol] + H2O [cytosol] + phosphate [periplasm] -> ADP(3-) [cytosol] + hydron [cytosol] + 2 phosphate [cytosol]
   Genes: HMEHKHHG_00091 and HMEHKHHG_00093 and HMEHKHHG_00094 and HMEHKHHG_00092

90. tungstate transport via ABC system (periplasm) (TUNGSabcpp), EC 3.6.3.55
   ATP(4-) [cytosol] + H2O [cytosol] + tungstate [periplasm] -> ADP(3-) [cytosol] + hydron [cytosol] + phosphate [cytosol] + tungstate [cytosol]
   Genes: HMEHKHHG_03865 and HMEHKHHG_03864 and HMEHKHHG_03866

91. molybdate transport via ABC system (periplasm) (MOBDabcpp), EC 3.6.3.29
   ATP(4-) [cytosol] + H2O [cytosol] + molybdate [periplasm] -> ADP(3-) [cytosol] + hydron [cytosol] + molybdate [cytosol] + phosphate [cytosol]
   Genes: (HMEHKHHG_03865 and HMEHKHHG_03864 and HMEHKHHG_03866) or (HMEHKHHG_01694 and HMEHKHHG_01693 and HMEHKHHG_01692 and HMEHKHHG_00292) or (HMEHKHHG_01691 and HMEHKHHG_01694 and HMEHKHHG_01693 and HMEHKHHG_01692)

92. Magnesium (Mg+2) ABC transporter (ubtake, periplasm) (MG2uabcpp), EC 3.6.3.2
   ATP(4-) [cytosol] + H2O [cytosol] + magnesium(2+) [periplasm] -> ADP(3-) [cytosol] + hydron [cytosol] + magnesium(2+) [cytosol] + phosphate [cytosol]
   Genes: HMEHKHHG_04903

93. Ferric-dicitrate transport via ABC system (periplasm) (__Ecoli_panGEMs__FE3HOXabcpp)
   Fe(III)hydroxamate [periplasm] + ATP(4-) [cytosol] + H2O [cytosol] -> Fe(III)hydroxamate [cytosol] + ADP(3-) [cytosol] + hydron [cytosol] + phosphate [cytosol]
   Genes: HMEHKHHG_04556 and HMEHKHHG_04555 and HMEHKHHG_04554

94. Fe(III)hydroxamate reductase (__Ecoli_panGEMs__FE3HOXR2)
   2 Fe(III)hydroxamate + FMNH2(2-) -> 2 Fe(III)hydoxamate, unloaded + FMN + 2 iron(2+) + 2 hydron  (cytosol)

95. Fe(III)hydroxamate reductase (__Ecoli_panGEMs__FE3HOXR3)
   2 Fe(III)hydroxamate + 1,5-dihydroriboflavin -> 2 Fe(III)hydoxamate, unloaded + 2 iron(2+) + 2 hydron + riboflavin  (cytosol)

96. Fe(III)hydroxamate reductase (__Ecoli_panGEMs__FE3HOXR1)
   2 Fe(III)hydroxamate + FADH2(2-) -> FAD + 2 Fe(III)hydoxamate, unloaded + 2 iron(2+) + 2 hydron  (cytosol)

97. magnesium (+2) transport in via diffusion (MG2tpp)
   magnesium(2+) [periplasm] -> magnesium(2+) [cytosol]
   Genes: HMEHKHHG_00187

98. 23dhbsz3 Fe III transport via ABC system periplasm (__Ecoli_panGEMs__DHBSZ3FEabcpp)
   2-3-dihydroxybenzoylserine trimer-Fe-III [periplasm] + ATP(4-) [cytosol] + H2O [cytosol] -> 2-3-dihydroxybenzoylserine trimer-Fe-III [cytosol] + ADP(3-) [cytosol] + hydron [cytosol] + phosphate [cytosol]
   Genes: HMEHKHHG_04036 and HMEHKHHG_04035 and HMEHKHHG_04034 and HMEHKHHG_04032

99. selenatenate transport via ABC system (periplasm) (SELabcpp)
   ATP(4-) [cytosol] + H2O [cytosol] + selenate [periplasm] -> ADP(3-) [cytosol] + hydron [cytosol] + phosphate [cytosol] + selenate [cytosol]
   Genes: (HMEHKHHG_01693 and HMEHKHHG_01694 and HMEHKHHG_01691 and HMEHKHHG_01692) or (HMEHKHHG_01693 and HMEHKHHG_01694 and HMEHKHHG_00292 and HMEHKHHG_01692)

100. selenate reductase (SELR)
   menaquinol-8 + selenate -> H2O + menaquinone-8 + selenite(2-)  (cytosol)
   Genes: HMEHKHHG_02730 and HMEHKHHG_02729 and HMEHKHHG_02731 and HMEHKHHG_02732

101. chloride ion transport in via diffusion (periplasm) (CLtipp)
   chloride [periplasm] -> chloride [cytosol]
   Genes: HMEHKHHG_02727

102. phosphate export via facillated diffusion (periplasm) (PItpp)
   phosphate [cytosol] -> phosphate [periplasm]
   Genes: HMEHKHHG_05206

103. Ferric-dicitrate reductase via nadph (__Ecoli_panGEMs__FE3DCITR5)
   2 Fe(III)dicitrate + NADPH(4-) -> 4 citrate(3-) + 2 iron(2+) + hydron + NADP(3-)  (cytosol)
   Genes: HMEHKHHG_00792

104. aminoalkylphosphonate N-acetyltransferase (AMPNTAT)
   acetyl-CoA(4-) + (aminomethyl)phosphonate(1-) -> (acetamidomethyl)phosphonate(1-) + coenzyme A(4-)  (cytosol)
   Genes: HMEHKHHG_05071

105. selenite ABC transporter (periplasm) (SLNTabcpp)
   ATP(4-) [cytosol] + H2O [cytosol] + selenite(2-) [periplasm] -> ADP(3-) [cytosol] + hydron [cytosol] + phosphate [cytosol] + selenite(2-) [cytosol]
   Genes: (HMEHKHHG_01693 and HMEHKHHG_01694 and HMEHKHHG_01691 and HMEHKHHG_01692) or (HMEHKHHG_01693 and HMEHKHHG_01694 and HMEHKHHG_00292 and HMEHKHHG_01692)

106. o2 transport via diffusion (periplasm) (O2tpp)
   dioxygen [periplasm] <-> dioxygen [cytosol]
   Genes: none (spontaneous)

107. Hydrogen sulfide oxidation (H2SO)
   hydrogen sulfide + 2 dioxygen -> 2 hydron + sulfate  (cytosol)

108. FMNH2-dependent monooxygenase (__Ecoli_panGEMs__FDMO)
   FMNH2(2-) + isethionate + dioxygen -> FMN + (Z)-1,2-ethenediol + H2O + hydron + sulfite  (cytosol)
   Genes: HMEHKHHG_03627

109. FMNH2-dependent monooxygenase (ethanesulfonate) (__Ecoli_panGEMs__FDMO3)
   ethanesulfonate + FMNH2(2-) + dioxygen -> FMN + acetaldehyde + H2O + hydron + sulfite  (cytosol)
   Genes: HMEHKHHG_03627

110. FMNH2-dependent monooxygenase (butanesulfonate) (__Ecoli_panGEMs__FDMO4)
   butane-1-sulfonate + FMNH2(2-) + dioxygen -> FMN + butanal + H2O + hydron + sulfite  (cytosol)
   Genes: HMEHKHHG_03627

111. FMNH2-dependent monooxygenase (sulfoacetate) (__Ecoli_panGEMs__FDMO6)
   FMNH2(2-) + dioxygen + sulfonatoacetate -> FMN + glyoxylate + H2O + hydron + sulfite  (cytosol)
   Genes: HMEHKHHG_03627

112. FMNH2-dependent monooxygenase (methanesulfonate) (__Ecoli_panGEMs__FDMO2)
   FMNH2(2-) + methanesulfonate + dioxygen -> FMN + formaldehyde + H2O + hydron + sulfite  (cytosol)
   Genes: HMEHKHHG_03627

113. NO transport (diffusion) (NOtpp)
   nitric oxide [periplasm] <-> nitric oxide [cytosol]
   Genes: none (spontaneous)

114. nitrious oxide transport (diffusion) (N2Otpp)
   dinitrogen oxide [periplasm] <-> dinitrogen oxide [cytosol]
   Genes: none (spontaneous)

115. Aerobactin Fe-loading reaction (spontaneous) (__Ecoli_panGEMs__ARBTNexs)
   aerobactinate(3-) + iron(3+) -> Aerobactin  (extracellular space)
   Genes: none (spontaneous)

116. SO2 transport via diffusion (periplasm) (SO2tpp)
   sulfur dioxide [periplasm] <-> sulfur dioxide [cytosol]
   Genes: none (spontaneous)

117. Dicitrate Fe(III) binding (spontaneous) (__Ecoli_panGEMs__FE3DCITexs)
   2 citrate(3-) + iron(3+) -> Fe(III)dicitrate  (extracellular space)
   Genes: none (spontaneous)

118. Iron transport from ferric-dicitrate via ABC system (periplasm) (__Ecoli_panGEMs__FE3DCITabcpp)
   Fe(III)dicitrate [periplasm] + ATP(4-) [cytosol] + H2O [cytosol] -> ADP(3-) [cytosol] + 2 citrate(3-) [cytosol] + iron(3+) [cytosol] + hydron [cytosol] + phosphate [cytosol]
   Genes: GAP